# Cardiolipin Biosynthesis CL(13:0/23:0/23:0/24:0) (PW197674)

Organism: Homo sapiens
Category: Metabolic

## Summary
Cardiolipin (CL) is an important component of the inner mitochondrial membrane where it constitutes about 20% of the total lipid composition. It is essential for the optimal function of numerous enzymes that are involved in mitochondrial energy metabolism (Wikipedia). Cardiolipin biosynthesis occurs mainly in the mitochondria, but there also exists an alternative synthesis route for CDP-diacylglycerol that takes place in the endoplasmic reticulum. This second route may supplement this pathway. All membrane-localized enzymes are coloured dark green in the image. First, dihydroxyacetone phosphate (or glycerone phosphate) from glycolysis is used by the cytosolic enzyme glycerol-3-phosphate dehydrogenase [NAD(+)] to synthesize sn-glycerol 3-phosphate. Second, the mitochondrial outer membrane enzyme glycerol-3-phosphate acyltransferase esterifies an acyl-group to the sn-1 position of sn-glycerol 3-phosphate to form 1-acyl-sn-glycerol 3-phosphate (lysophosphatidic acid or LPA). Third, the enzyme 1-acyl-sn-glycerol-3-phosphate acyltransferase converts LPA into phosphatidic acid (PA or 1,2-diacyl-sn-glycerol 3-phosphate) by esterifying an acyl-group to the sn-2 position of the glycerol backbone. PA is then transferred to the inner mitochondrial membrane to continue cardiolipin synthesis. Fourth, magnesium-dependent phosphatidate cytidylyltransferase catalyzes the conversion of PA into CDP-diacylglycerol. Fifth, CDP-diacylglycerol--glycerol-3-phosphate 3-phosphatidyltransferase synthesizes phosphatidylglycerophosphate (PGP). Sixth, phosphatidylglycerophosphatase and protein-tyrosine phosphatase dephosphorylates PGP to form phosphatidylglycerol (PG). Last, cardiolipin synthase catalyzes the synthesis of cardiolipin by transferring a phosphatidyl group from a second CDP-diacylglycerol to PG. It requires a divalent metal cation cofactor.

## References
PMID 16678169, PMID 21173190, PMID 22409430, PMID 16460752